A KEGG organism pathway
Organism: Halomonas sp. GFAJ-1 (Prokaryotes > Bacteria > other Gammaproteobacteria > Halomonas)
Genes are placed on KEGG's reference pathway by orthology. The organism may not use every step.

Reaction sequence 1:
1. Pyruvate => (S)-2-Acetolactate. (S)-2-Acetolactate + CO2 <=> 2 Pyruvate (R00226, EC 2.2.1.6). Catalysed by acetolactate synthase I/II/III large subunit: BB497_02065, BB497_06085; acetolactate synthase I/III small subunit: BB497_02060.
2. (S)-2-Acetolactate <=> 3-Hydroxy-3-methyl-2-oxobutanoic acid (R05071, EC 1.1.1.86). Catalysed by ketol-acid reductoisomerase: BB497_02050.
3. 3-Hydroxy-3-methyl-2-oxobutanoic acid => (R)-2,3-Dihydroxy-3-methylbutanoate. (R)-2,3-Dihydroxy-3-methylbutanoate + NADP+ <=> 3-Hydroxy-3-methyl-2-oxobutanoic acid + NADPH + H+ (R04440, EC 1.1.1.86). Catalysed by ketol-acid reductoisomerase: BB497_02050.
Alternative to steps 2-3: (S)-2-Acetolactate => (R)-2,3-Dihydroxy-3-methylbutanoate. (R)-2,3-Dihydroxy-3-methylbutanoate + NADP+ <=> (S)-2-Acetolactate + NADPH + H+ (R04439, EC 1.1.1.86). Catalysed by ketol-acid reductoisomerase: BB497_02050.
4. (R)-2,3-Dihydroxy-3-methylbutanoate => 3-Methyl-2-oxobutanoic acid. (R)-2,3-Dihydroxy-3-methylbutanoate <=> 3-Methyl-2-oxobutanoic acid + H2O (R04441, EC 4.2.1.9). Catalysed by dihydroxy-acid dehydratase: BB497_15140, BB497_15745.
5. 3-Methyl-2-oxobutanoic acid <=> L-Valine. L-Valine + 2-Oxoglutarate <=> 3-Methyl-2-oxobutanoic acid + L-Glutamate (R01214, EC 2.6.1.42). Catalysed by branched-chain amino acid aminotransferase: BB497_00890.
6. New starting compound: 2-Oxobutanoate => (S)-2-Aceto-2-hydroxybutanoate. Pyruvate + 2-Oxobutanoate <=> (S)-2-Aceto-2-hydroxybutanoate + CO2 (R08648, EC 2.2.1.6). Catalysed by acetolactate synthase I/II/III large subunit: BB497_02065, BB497_06085; acetolactate synthase I/III small subunit: BB497_02060.
7. (S)-2-Aceto-2-hydroxybutanoate <=> (R)-3-Hydroxy-3-methyl-2-oxopentanoate (R05069, EC 1.1.1.86). Catalysed by ketol-acid reductoisomerase: BB497_02050.
8. (R)-3-Hydroxy-3-methyl-2-oxopentanoate => (R)-2,3-Dihydroxy-3-methylpentanoate. (R)-2,3-Dihydroxy-3-methylpentanoate + NADP+ <=> (R)-3-Hydroxy-3-methyl-2-oxopentanoate + NADPH + H+ (R05068, EC 1.1.1.86). Catalysed by ketol-acid reductoisomerase: BB497_02050.
9. (R)-2,3-Dihydroxy-3-methylpentanoate => (S)-3-Methyl-2-oxopentanoic acid. (R)-2,3-Dihydroxy-3-methylpentanoate <=> (S)-3-Methyl-2-oxopentanoic acid + H2O (R05070, EC 4.2.1.9). Catalysed by dihydroxy-acid dehydratase: BB497_15140, BB497_15745.
10. (S)-3-Methyl-2-oxopentanoic acid <=> L-Isoleucine. L-Isoleucine + 2-Oxoglutarate <=> (S)-3-Methyl-2-oxopentanoic acid + L-Glutamate (R02199, EC 2.6.1.42). Catalysed by branched-chain amino acid aminotransferase: BB497_00890.

Reaction sequence 2:
1. Oxaloacetate + Acetyl-CoA => Citrate. Citrate + CoA <=> Acetyl-CoA + H2O + Oxaloacetate (R00351, EC 2.3.3.1, 2.3.3.5). Catalysed by citrate synthase: BB497_08450; 2-methylcitrate synthase: BB497_15005.
2. Citrate => Isocitrate. Citrate <=> cis-Aconitate + H2O (R01325, EC 4.2.1.3). Catalysed by aconitate hydratase 2 / 2-methylisocitrate dehydratase: BB497_13385; aconitate hydratase A / 2-methylisocitrate dehydratase: BB497_02125. Then: Isocitrate <=> cis-Aconitate + H2O (R01900, EC 4.2.1.3). Catalysed by aconitate hydratase 2 / 2-methylisocitrate dehydratase: BB497_13385; aconitate hydratase A / 2-methylisocitrate dehydratase: BB497_02125. Alternatively: Citrate <=> Isocitrate (R01324, EC 4.2.1.3). Catalysed by aconitate hydratase 2 / 2-methylisocitrate dehydratase: BB497_13385; aconitate hydratase A / 2-methylisocitrate dehydratase: BB497_02125.
3. Isocitrate => 2-Oxoglutarate. Isocitrate + NADP+ <=> Oxalosuccinate + NADPH + H+ (R01899, EC 1.1.1.42). Catalysed by isocitrate dehydrogenase: BB497_08675. Then: Oxalosuccinate <=> 2-Oxoglutarate + CO2 (R00268, EC 1.1.1.42). Catalysed by isocitrate dehydrogenase: BB497_08675. Alternatively: Isocitrate + NADP+ <=> 2-Oxoglutarate + CO2 + NADPH + H+ (R00267, EC 1.1.1.42). Catalysed by isocitrate dehydrogenase: BB497_08675. Alternatively: Isocitrate + NAD+ <=> 2-Oxoglutarate + CO2 + NADH + H+ (R00709, EC 1.1.1.41). Catalysed by isocitrate dehydrogenase (NAD+): BB497_16425.

Reaction sequence 3:
1. L-Glutamate => N-Acetyl-L-glutamate. Acetyl-CoA + L-Glutamate <=> CoA + N-Acetyl-L-glutamate (R00259, EC 2.3.1.1). Catalysed by glutamate N-acetyltransferase / amino-acid N-acetyltransferase: BB497_10740; amino-acid N-acetyltransferase: BB497_00105.
2. N-Acetyl-L-glutamate => N-Acetyl-L-glutamate 5-phosphate. ATP + N-Acetyl-L-glutamate <=> ADP + N-Acetyl-L-glutamate 5-phosphate (R02649, EC 2.7.2.8). Catalysed by acetylglutamate kinase: BB497_01230.
3. N-Acetyl-L-glutamate 5-phosphate => N-Acetyl-L-glutamate 5-semialdehyde. N-Acetyl-L-glutamate 5-semialdehyde + Orthophosphate + NADP+ <=> N-Acetyl-L-glutamate 5-phosphate + NADPH + H+ (R03443, EC 1.2.1.38). Catalysed by N-acetyl-gamma-glutamyl-phosphate reductase: BB497_03955.
4. N-Acetyl-L-glutamate 5-semialdehyde => N-Acetylornithine. N-Acetylornithine + 2-Oxoglutarate <=> N-Acetyl-L-glutamate 5-semialdehyde + L-Glutamate (R02283, EC 2.6.1.11). Catalysed by acetylornithine/N-succinyldiaminopimelate aminotransferase: BB497_08075.
5. N-Acetylornithine => L-Ornithine. N-Acetylornithine + H2O <=> Acetate + L-Ornithine (R00669, EC 3.5.1.16). Catalysed by acetylornithine deacetylase: BB497_02610. Alternatively: N-Acetylornithine + L-Glutamate <=> L-Ornithine + N-Acetyl-L-glutamate (R02282, EC 2.3.1.35). Catalysed by glutamate N-acetyltransferase / amino-acid N-acetyltransferase: BB497_10740.

Reaction sequence 4:
1. 3-Methyl-2-oxobutanoic acid + Acetyl-CoA => alpha-Isopropylmalate. alpha-Isopropylmalate + CoA <=> Acetyl-CoA + 3-Methyl-2-oxobutanoic acid + H2O (R01213, EC 2.3.3.13). Catalysed by 2-isopropylmalate synthase: BB497_10240, BB497_16380.
2. alpha-Isopropylmalate => (2R,3S)-3-Isopropylmalate. alpha-Isopropylmalate <=> 2-Isopropylmaleate + H2O (R03968, EC 4.2.1.33). Catalysed by 3-isopropylmalate/(R)-2-methylmalate dehydratase large subunit: BB497_13690; 3-isopropylmalate/(R)-2-methylmalate dehydratase small subunit: BB497_13685. Then: (2R,3S)-3-Isopropylmalate <=> 2-Isopropylmaleate + H2O (R04001, EC 4.2.1.33). Catalysed by 3-isopropylmalate/(R)-2-methylmalate dehydratase large subunit: BB497_13690; 3-isopropylmalate/(R)-2-methylmalate dehydratase small subunit: BB497_13685.
3. (2R,3S)-3-Isopropylmalate => 4-Methyl-2-oxopentanoate. (2R,3S)-3-Isopropylmalate + NAD+ <=> (2S)-2-Isopropyl-3-oxosuccinate + NADH + H+ (R04426, EC 1.1.1.85). Catalysed by 3-isopropylmalate dehydrogenase: BB497_13680. Then: 4-Methyl-2-oxopentanoate + CO2 <=> (2S)-2-Isopropyl-3-oxosuccinate (R01652). Non-enzymatic.

Reaction sequence 5:
1. L-Aspartate => 4-Phospho-L-aspartate. ATP + L-Aspartate <=> ADP + 4-Phospho-L-aspartate (R00480, EC 2.7.2.4). Catalysed by aspartate kinase: BB497_00270.
2. 4-Phospho-L-aspartate => L-Aspartate 4-semialdehyde. L-Aspartate 4-semialdehyde + Orthophosphate + NADP+ <=> 4-Phospho-L-aspartate + NADPH + H+ (R02291, EC 1.2.1.11). Catalysed by aspartate-semialdehyde dehydrogenase: BB497_13675.
3. L-Aspartate 4-semialdehyde => L-2,4-Diaminobutanoate. L-Glutamate + L-Aspartate 4-semialdehyde <=> 2-Oxoglutarate + L-2,4-Diaminobutanoate (R06977, EC 2.6.1.76). Catalysed by diaminobutyrate-2-oxoglutarate transaminase: BB497_12485.
4. L-2,4-Diaminobutanoate => N(gamma)-Acetyldiaminobutyrate. L-2,4-Diaminobutanoate + Acetyl-CoA <=> N(gamma)-Acetyldiaminobutyrate + CoA (R06978, EC 2.3.1.178). Catalysed by L-2,4-diaminobutyric acid acetyltransferase: BB497_12480.
5. N(gamma)-Acetyldiaminobutyrate => Ectoine. N(gamma)-Acetyldiaminobutyrate <=> H2O + Ectoine (R06979, EC 4.2.1.108). Catalysed by L-ectoine synthase: BB497_12490.

Reaction sequence 6 (genes listed for only part of it):
1. Pyruvate => (R)-2-Methylmalate. Reaction R07399. No gene is listed for this step.
2. (R)-2-Methylmalate => 2-Methylmaleate. (R)-2-Methylmalate <=> 2-Methylmaleate + H2O (R03896, EC 4.2.1.35). Catalysed by 3-isopropylmalate/(R)-2-methylmalate dehydratase large subunit: BB497_13690; 3-isopropylmalate/(R)-2-methylmalate dehydratase small subunit: BB497_13685.
3. 2-Methylmaleate => D-erythro-3-Methylmalate. 2-Methylmaleate + H2O <=> D-erythro-3-Methylmalate (R03898, EC 4.2.1.35). Catalysed by 3-isopropylmalate/(R)-2-methylmalate dehydratase large subunit: BB497_13690; 3-isopropylmalate/(R)-2-methylmalate dehydratase small subunit: BB497_13685.
4. D-erythro-3-Methylmalate => 2-Oxobutanoate. 2-Oxobutanoate + CO2 + NADH + H+ <=> D-erythro-3-Methylmalate + NAD+ (R00994, EC 1.1.1.85). Catalysed by 3-isopropylmalate dehydrogenase: BB497_13680.

Further reactions:
2-Oxoglutarate <=> L-Glutamate. L-Alanine + 2-Oxoglutarate <=> Pyruvate + L-Glutamate (R00258, EC 2.6.1.2). Catalysed by alanine-synthesizing transaminase: BB497_08780.
Links 2-Oxoglutarate + L-Phenylalanine and L-Glutamate + Phenylpyruvate. L-Phenylalanine + 2-Oxoglutarate <=> Phenylpyruvate + L-Glutamate (R00694, EC 2.6.1.1). Catalysed by aspartate aminotransferase: BB497_13595.
Links 2-Oxoglutarate + L-Tyrosine and L-Glutamate + 3-(4-Hydroxyphenyl)pyruvate. L-Tyrosine + 2-Oxoglutarate <=> 3-(4-Hydroxyphenyl)pyruvate + L-Glutamate (R00734, EC 2.6.1.1). Catalysed by aspartate aminotransferase: BB497_13595.
2-Oxoglutarate => Succinyl-CoA. 2-Oxoglutarate + CoA + NAD+ <=> Succinyl-CoA + CO2 + NADH + H+ (R08549, EC 1.2.1.105). Catalysed by 2-oxoglutarate dehydrogenase E1 component: BB497_08475; dihydrolipoyl dehydrogenase: BB497_05110, BB497_08485; 2-oxoglutarate dehydrogenase E2 component (dihydrolipoamide succinyltransferase): BB497_08480.
2-Oxoadipate => Glutaryl-CoA. 2-Oxoadipate + CoA + NAD+ <=> Glutaryl-CoA + CO2 + NADH + H+ (R01933, EC 1.2.1.-). Catalysed by dihydrolipoyl dehydrogenase: BB497_05110, BB497_08485; 2-oxoglutarate dehydrogenase E2 component (dihydrolipoamide succinyltransferase): BB497_08480.
Pyruvate => Acetyl-CoA. Pyruvate + CoA + NAD+ <=> Acetyl-CoA + CO2 + NADH + H+ (R00209, EC 1.2.1.104). Catalysed by pyruvate dehydrogenase E1 component: BB497_05500, BB497_06805; dihydrolipoyl dehydrogenase: BB497_05110, BB497_08485; pyruvate dehydrogenase E2 component (dihydrolipoyllysine-residue acetyltransferase): BB497_05495, BB497_06810.
3-Methyl-2-oxobutanoic acid => 2-Methylpropanoyl-CoA. 3-Methyl-2-oxobutanoic acid + CoA + NAD+ <=> 2-Methylpropanoyl-CoA + CO2 + NADH + H+ (R01210, EC 1.2.1.25). Catalysed by 2-oxoisovalerate dehydrogenase E1 component subunit alpha: BB497_13035; 2-oxoisovalerate dehydrogenase E1 component subunit beta: BB497_13030; dihydrolipoyl dehydrogenase: BB497_05110, BB497_08485; 2-oxoisovalerate dehydrogenase E2 component (dihydrolipoyl transacylase): BB497_13025.
2-Oxobutanoate <=> (S)-2-Aminobutanoate. (S)-2-Aminobutanoate + 2-Oxoglutarate <=> 2-Oxobutanoate + L-Glutamate (R10991, EC 2.6.1.42). Catalysed by branched-chain amino acid aminotransferase: BB497_00890.
(S)-3-Methyl-2-oxopentanoic acid => (S)-2-Methylbutanoyl-CoA. (S)-3-Methyl-2-oxopentanoic acid + CoA + NAD+ <=> (S)-2-Methylbutanoyl-CoA + CO2 + NADH + H+ (R03171, EC 1.2.1.25). Catalysed by 2-oxoisovalerate dehydrogenase E1 component subunit alpha: BB497_13035; 2-oxoisovalerate dehydrogenase E1 component subunit beta: BB497_13030; dihydrolipoyl dehydrogenase: BB497_05110, BB497_08485; 2-oxoisovalerate dehydrogenase E2 component (dihydrolipoyl transacylase): BB497_13025.
Oxaloacetate <=> L-Aspartate. L-Aspartate + 2-Oxoglutarate <=> Oxaloacetate + L-Glutamate (R00355, EC 2.6.1.1). Catalysed by aspartate aminotransferase: BB497_13595.
alpha-Isopropylmalate => (2R,3S)-3-Isopropylmalate. (2R,3S)-3-Isopropylmalate <=> alpha-Isopropylmalate (R10170, EC 4.2.1.33). Catalysed by 3-isopropylmalate/(R)-2-methylmalate dehydratase large subunit: BB497_13690; 3-isopropylmalate/(R)-2-methylmalate dehydratase small subunit: BB497_13685.
(2R,3S)-3-Isopropylmalate => 4-Methyl-2-oxopentanoate. (2R,3S)-3-Isopropylmalate + NAD+ <=> 4-Methyl-2-oxopentanoate + CO2 + NADH + H+ (R10052, EC 1.1.1.85). Catalysed by 3-isopropylmalate dehydrogenase: BB497_13680.
4-Methyl-2-oxopentanoate <=> L-Leucine. L-Leucine + 2-Oxoglutarate <=> 4-Methyl-2-oxopentanoate + L-Glutamate (R01090, EC 2.6.1.42). Catalysed by branched-chain amino acid aminotransferase: BB497_00890.
4-Methyl-2-oxopentanoate => 3-Methylbutanoyl-CoA. 4-Methyl-2-oxopentanoate + CoA + NAD+ <=> 3-Methylbutanoyl-CoA + CO2 + NADH + H+ (R01651, EC 1.2.1.25). Catalysed by 2-oxoisovalerate dehydrogenase E1 component subunit alpha: BB497_13035; 2-oxoisovalerate dehydrogenase E1 component subunit beta: BB497_13030; dihydrolipoyl dehydrogenase: BB497_05110, BB497_08485; 2-oxoisovalerate dehydrogenase E2 component (dihydrolipoyl transacylase): BB497_13025.
2-(2'-Methylthio)ethylmalic acid <=> 3-(2'-Methylthio)ethylmalic acid (R08620, EC 4.2.1.170). Catalysed by 3-isopropylmalate/(R)-2-methylmalate dehydratase large subunit: BB497_13690.
Links 2-Oxo-5-methylthiopentanoic acid and Homomethionine. 2-Oxo-5-methylthiopentanoic acid + L-Amino acid <=> Homomethionine + 2-Oxo acid (R08622, EC 2.6.1.-). Catalysed by branched-chain amino acid aminotransferase: BB497_00890.
2-(3'-Methylthio)propylmalic acid <=> 3-(3'-Methylthio)propylmalic acid (R08624, EC 4.2.1.170). Catalysed by 3-isopropylmalate/(R)-2-methylmalate dehydratase large subunit: BB497_13690.
Links 2-Oxo-6-methylthiohexanoic acid and Dihomomethionine. 2-Oxo-6-methylthiohexanoic acid + L-Amino acid <=> Dihomomethionine + 2-Oxo acid (R08626, EC 2.6.1.-). Catalysed by branched-chain amino acid aminotransferase: BB497_00890.
2-(4'-Methylthio)butylmalic acid <=> 3-(4'-Methylthio)butylmalic acid (R08628, EC 4.2.1.170). Catalysed by 3-isopropylmalate/(R)-2-methylmalate dehydratase large subunit: BB497_13690.
2-(5'-Methylthio)pentylmalic acid <=> 3-(5'-Methylthio)pentylmalic acid (R08634, EC 4.2.1.170). Catalysed by 3-isopropylmalate/(R)-2-methylmalate dehydratase large subunit: BB497_13690.
2-(6'-Methylthio)hexylmalic acid <=> 3-(6'-Methylthio)hexylmalic acid (R08641, EC 4.2.1.170). Catalysed by 3-isopropylmalate/(R)-2-methylmalate dehydratase large subunit: BB497_13690.
2-(7'-Methylthio)heptylmalic acid <=> 3-(7'-Methylthio)heptylmalic acid (R08645, EC 4.2.1.170). Catalysed by 3-isopropylmalate/(R)-2-methylmalate dehydratase large subunit: BB497_13690.

This pathway is 2-Oxocarboxylic acid metabolism - Halomonas sp. GFAJ-1.
KEGG pathway hag01210
Class: Pathway map

2-Oxocarboxylic acids, also called 2-oxo acids and alpha-keto acids, are the most elementary set of metabolites that includes pyruvate (2-oxopropanoate), 2-oxobutanoate, oxaloacetate (2-oxosuccinate) and 2-oxoglutarate. This diagram illustrates the architecture of chain extension and modification reaction modules for 2-oxocarboxylic acids. The chain extension module RM001 is a tricarboxylic pathway where acetyl-CoA derived carbon is used to extend the chain length by one. The chain modification modules RM002 (including RM032) and RM033, together with a reductive amination step (RC00006 or RC00036), generate basic and branched-chain amino acids, respectively. The modification module RM030 is used in the biosynthesis of glucosinolates, a class of plant secondary metabolites, for conversion to oxime followed by addition of thio-glucose moiety. Furthermore, the chain extension from 2-oxoadipate to 2-oxosuberate is followed by coenzyme B biosynthesis in methonogenic archaea.

Modules complete in this genome:
Valine/isoleucine biosynthesis, pyruvate => valine / 2-oxobutanoate => isoleucine (M00019)
Ornithine biosynthesis, glutamate => ornithine (M00028)
Ectoine biosynthesis, aspartate => ectoine (M00033)
Citrate cycle, first carbon oxidation, oxaloacetate => 2-oxoglutarate (M00010)
Citrate cycle, second carbon oxidation, 2-oxoglutarate => oxaloacetate (M00011)
Leucine biosynthesis, 2-oxoisovalerate => 2-oxoisocaproate (M00432)
Pyruvate oxidation, pyruvate => acetyl-CoA (M00307)

Related pathways:
Citrate cycle (TCA cycle); Arginine biosynthesis; Alanine, aspartate and glutamate metabolism; Glycine, serine and threonine metabolism; Cysteine and methionine metabolism; Valine, leucine and isoleucine biosynthesis; Lysine biosynthesis; Lysine degradation; Pyruvate metabolism; Propanoate metabolism; Methane metabolism
